One subsystem of EMBL GEMs Pseudomonas aeruginosa PAO1, a genome-scale metabolic model of Pseudomonas aeruginosa PAO1: 4 reactions and 9 genes.
The model file names no subsystems; reactions are grouped by the subsystem or pathway that their identifiers have in BiGG, VMH, KEGG or MetaCyc, so a group may be only a fragment of its pathway.

1. Glycolate oxidase, EC 1.1.3.15
   Glycolate + O2 → Glyoxylate + Hydrogen peroxide  (cytosol)
   Genes: PA3026 [NP_251716_1] or (glcF [NP_254040_1] and glcE [NP_254041_1] and glcD [NP_254042_1])

2. Glyoxylate oxidase
   Glyoxylate + H2O + Nicotinamide adenine dinucleotide → 2 H+ + Nicotinamide adenine dinucleotide - reduced + Oxalate  (cytosol)
   Genes: PA3504 [NP_252194_1] or PA3606 [NP_252296_1] or PA4899 [NP_253586_1]

3. Serine-glyoxilate aminotransferase, EC 2.6.1.45
   Glyoxylate + L-Serine ⇌ Glycine + Hydroxypyruvate  (cytosol)
   Genes: phnW [NP_250001_1]

4. Glycine oxidase, EC 1.4.3.19, 1.4.3.3
   Glycine + H2O + O2 → Glyoxylate + Hydrogen peroxide + Ammonium  (cytosol)
   Genes: PA4548 [NP_253238_1]

Genes: PA3504, PA3606, PA4899, PA3026, glcF, glcE, glcD, PA4548, phnW

Subsystem: Glyoxylate and dicarboxylate metabolism